AGORA 1.03 Fusobacterium ulcerans ATCC 49185: Histidine metabolism
Organism: Fusobacterium ulcerans ATCC 49185
5 reactions and 6 genes.

reaction | equation | compartment | EC | gene rule | PMID
HISD: Histidase | L-histidine => Ammonium + Urocanate | cytosol | - | 469617.3.peg.1447 | -
URCN: Urocanase | H2O + Urocanate => 4-Imidazolone-5-propanoate | cytosol | 4.2.1.49 | 469617.3.peg.1448 | -
IZPN: Imidazolonepropionase | 4-Imidazolone-5-propanoate + H2O => N-Formimidoyl-L-glutamate + H+ | cytosol | 3.5.2, 3.5.2.7 | 469617.3.peg.1449 | -
FGLU: formimidoylglutamase | N-Formimidoyl-L-glutamate + H2O + H+ => Formamide + L-glutamate(1-) | cytosol | 3.5.3.8 | 469617.3.peg.1026 or 469617.3.peg.1943 | -
HISTP: histidinol-phosphatase | H2O + L-Histidinol phosphate => L-Histidinol + phosphate | cytosol | 3.1.3.15 | 469617.3.peg.1637 | -